Amino sugar and nucleotide sugar metabolism in Blochmannia endosymbiont of Polyrhachis (Hedomyrma) turneri
Subsystem of KBase model GCF_000973505.1, a genome-scale metabolic model of Blochmannia endosymbiont of Polyrhachis (Hedomyrma) turneri. It holds 7 reactions and 6 genes.
The model file names no subsystems; reactions are grouped by the subsystem or pathway that their identifiers have in BiGG, VMH, KEGG or MetaCyc, so a group may be only a fragment of its pathway.

1. N-Acetyl-D-glucosamine-6-phosphate amidohydrolase (rxn01484_c0), EC 3.5.1.25
   H2O + N-Acetyl-D-glucosamine 6-phosphate <-> Acetate + D-Glucosamine phosphate  (cytosol)
   Genes: BTURN675_RS01540
   KEGG R02059

2. D-glucosamine-6-phosphate aminohydrolase (ketol isomerizing) (rxn00552_c0), EC 3.5.99.6
   H2O + D-Glucosamine phosphate -> NH3 + D-fructose-6-phosphate  (cytosol)
   Genes: BTURN675_RS01545
   KEGG R00765

3. D-Glucosamine 1-phosphate 1,6-phosphomutase (rxn01485_c0), EC 5.4.2.10
   D-Glucosamine1-phosphate <-> D-Glucosamine phosphate  (cytosol)
   Genes: BTURN675_RS00460
   KEGG R02060

4. UDP-N-acetylmuramate:NADP+ oxidoreductase (rxn02285_c0), EC 1.1.1.158, 1.3.1.98
   NADP + UDP-MurNAc <-> NADPH + H+ + UDP-N-acetylglucosamine enolpyruvate  (cytosol)
   Genes: BTURN675_RS00875
   KEGG R03192

5. Phosphoenolpyruvate:UDP-N-acetyl-D-glucosamine 1-carboxyvinyl-transferase (rxn00461_c0), EC 2.5.1.7
   UDP-N-acetylglucosamine + Phosphoenolpyruvate <-> Phosphate + UDP-N-acetylglucosamine enolpyruvate  (cytosol)
   Genes: BTURN675_RS00215
   KEGG R00660

6. Acetyl-CoA:D-glucosamine-1-phosphate N-acetyltransferase (rxn03638_c0), EC 2.3.1.157
   Acetyl-CoA + D-Glucosamine1-phosphate -> CoA + H+ + N-Acetyl-D-glucosamine1-phosphate  (cytosol)
   Genes: BTURN675_RS00050
   KEGG R05332

7. UTP:N-acetyl-alpha-D-glucosamine-1-phosphate uridylyltransferase (rxn00293_c0), EC 2.7.7.23
   UTP + N-Acetyl-D-glucosamine1-phosphate <-> PPi + UDP-N-acetylglucosamine  (cytosol)
   Genes: BTURN675_RS00050
   KEGG R00416

Genes: BTURN675_RS01540, BTURN675_RS01545, BTURN675_RS00875, BTURN675_RS00215, BTURN675_RS00050, BTURN675_RS00460